AGORA2 Escherichia coli 99 0814: Propanoate metabolism
Organism: Escherichia coli 99 0814
18 reactions and 32 genes.

- 2-Hydroxybutyrate + NAD+ <=> 2-Oxobutanoate + H+ + NADH in the cytosol. 2-Hydroxybutyrate:NAD+ Oxidoreductase (EC 1.1.1.27), encoded by BC51_RS04235.
- 2-Oxobutanoate + CoA => Formate + Propanoyl-CoA in the cytosol. 2-Oxobutanoate formate lyase (EC 2.3.1.54), encoded by (BC51_RS19465 or BC51_RS06335) or BC51_RS06335.
- H2O + Oxaloacetate + Propanoyl-CoA => 2-methylcitrate(3-) + CoA + H+ in the cytosol. 2-Methylcitrate Synthase (EC 2.3.3.5), encoded by (BC51_RS21235 or WP_001285914.1) or BC51_RS02000.
- 2-methylcitrate(3-) => (Z)-but-2-ene-1,2,3-tricarboxylate + H2O in the cytosol. 2-methylcitrate dehydratase (EC 4.2.1.79), encoded by BC51_RS21230 or WP_001275870.1.
- (Z)-but-2-ene-1,2,3-tricarboxylate + H2O => (2S,3R)-3-hydroxybutane-1,2,3-tricarboxylate in the cytosol. 2-methylisocitrate dehydratase (EC 4.2.1.99), no gene assigned.
- (2S,3R)-3-hydroxybutane-1,2,3-tricarboxylate <=> Pyruvate + Succinate in the cytosol. methylisocitrate lyase (EC 4.1.3.30), encoded by WP_000052201.1 or BC51_RS21240.
- Malonyl-CoA + Pyruvate <=> Acetyl-CoA + Oxaloacetate in the cytosol. Malonyl CoA pyruvate carboxytransferase, encoded by BC51_RS00775.
- (S)-methylmalonyl-CoA(5-) + Pyruvate <=> Oxaloacetate + Propanoyl-CoA in the cytosol. S 2 Methyl 3 oxopropanoyl CoA pyruvate carboxyltransferase, encoded by BC51_RS00775.
- choloyl-CoA(4-) + Propanoyl-CoA <=> 3alpha,7alpha,12alpha-trihydroxy-24-oxo-5beta-cholestan-26-oyl-CoA(4-) + CoA in the cytosol. Propanoyl-CoA:acetyl-CoA C-acyltransferase, encoded by WP_001301800.1 or BC51_RS21190.
- phosphate + Propanoyl-CoA => CoA + Propanoyl phosphate in the cytosol. Phosphate acetyltransferase (EC 2.3.1.8), encoded by WP_000086716.1 or BC51_RS10140 or WP_000582946.1.
- ADP + Propanoyl phosphate <=> ATP + Propionate in the cytosol. Propionate kinase (EC 2.7.2.1), encoded by (WP_000095707.1 or BC51_RS06330 or BC51_RS10145) or (WP_001301837.1 or BC51_RS06330) or (BC51_RS06330 or WP_001301837.1).
- ATP + CoA + Propionate => ADP + phosphate + Propanoyl-CoA in the cytosol. Acetate Coenzyme A Ligase (ADP-Forming) (EC 6.2.1.13), encoded by (WP_000010271.1 or BC51_RS21225) and (BC51_RS01640 or WP_001685938.1).
- ATP + CoA + Propionate => AMP + Propanoyl-CoA + Diphosphate in the cytosol. Acetyl Coenzyme A Synthase (Propionate) (EC 6.2.1.17), encoded by WP_000010271.1 or BC51_RS21225.
- 3-hydroxypropionate + NAD+ <=> H+ + 3-oxopropanoate + NADH in the cytosol. 3-Hydroxypropionate Dehydrogenase (EC 1.1.1.59), encoded by BC51_RS14300.
- CoA + 3-oxopropanoate + NADP+ <=> H+ + Malonyl-CoA + NADPH in the cytosol. 3-Oxopropanoate:NADP+ oxidoreductase (decarboxylating, CoA-acetylating), encoded by WP_000799956.1 or BC51_RS05090.
- Acetoacetate + ATP + CoA => Acetoacetyl-CoA + AMP + Diphosphate in the cytosol. Acetoacetyl Coenzyme A:Acetate Coa-Transferase (EC 6.2.1.16), encoded by (WP_032102015.1 or BC51_RS13035) and unknown gene.
- ATP + H+ + Isobutyrate, 2-Methylpropanoate <=> 2-Methylpropanoyl phosphate + ADP in the cytosol. ATP:branched-chain-fatty-acid 1-phosphotransferase, encoded by WP_001290322.1.
- Succinyl-CoA <=> (R)-methylmalonyl-CoA(5-) in the cytosol. Methylmalonyl-CoA mutase (EC 5.4.99.2), encoded by BC51_RS07270 or WP_000064252.1.